Glutathione metabolism in an organism or community that the file does not name
Subsystem of gapfilled_cpd00006_c0 (C-CoMP-STC/GEM-mit1002), a genome-scale metabolic model of an organism or community that the file does not name. It holds 6 reactions and 17 genes.
The model file names no subsystems; reactions are grouped by the subsystem or pathway that their identifiers have in BiGG, VMH, KEGG or MetaCyc, so a group may be only a fragment of its pathway.

- ATP + Glycine + gamma-Glutamylcysteine => ADP + Phosphate + GSH + H+ in the cytosol. gamma-L-Glutamyl-L-cysteine:glycine ligase (ADP-forming) (EC 6.3.2.3), encoded by 2952 or 136.
- H2O2 + 2 GSH => 2 H2O + Oxidized glutathione in the cytosol. Glutathione:hydrogen-peroxide oxidoreductase (EC 1.11.1.9), encoded by 2177 or 1896.
- NADP + 2 GSH <=> NADPH + H+ + Oxidized glutathione in the cytosol. glutathione:NADP+ oxidoreductase (EC 1.6.4.2, 1.8.1.7), encoded by 3519.
- H2O + GSH <=> L-Glutamate + Cys-Gly in the cytosol. glutathione gamma-glutamylaminopeptidase (EC 2.3.2.2, 3.4.19.13), encoded by 521 or 1529 or 2173 or 402.
- ATP + L-Glutamate + L-Cysteine => ADP + Phosphate + H+ + gamma-Glutamylcysteine in the cytosol. L-Glutamate:L-cysteine gamma-ligase (ADP-forming) (EC 6.3.2.2), encoded by 1187.
- H2O + Cys-Gly <=> Glycine + L-Cysteine in the cytosol. L-cysteinylglycine dipeptidase (EC 3.4.11.1, 3.4.11.2, 3.4.11.23), encoded by 1614 or 1614 or 3567 or 2371 or 1948 or 977 or 3092 or 3178.